KBase model GCF_000013205.1: Histidine metabolism
Organism: Synechococcus sp. JA-3-3Ab
10 reactions and 10 genes.
The model file names no subsystems; reactions are grouped by the subsystem or pathway that their identifiers have in BiGG, VMH, KEGG or MetaCyc, so a group may be only a fragment of its pathway.

reaction | equation | compartment | EC | gene rule | PMID
rxn02320_c0: 5-Amino-2-oxopentanoate:2-oxoglutarate aminotransferase | 2-Oxoglutarate + L-histidinol-phosphate <-> L-Glutamate + imidazole acetol-phosphate | cytosol | 2.6.1.9 | CYA_RS08880 | -
rxn00789_c0: 1-(5-phospho-D-ribosyl)-ATP:diphosphate phospho-alpha-D-ribosyl-transferase | ATP + PRPP -> PPi + H+ + Phosphoribosyl-ATP | cytosol | 2.4.2.17 | CYA_RS05795 or CYA_RS07190 | -
rxn02834_c0: Phosphoribosyl-ATP pyrophosphohydrolase | H2O + Phosphoribosyl-ATP -> PPi + 2 H+ + Phosphoribosyl-AMP | cytosol | 3.6.1.31 | CYA_RS02370 | -
rxn02835_c0: 1-(5-phospho-D-ribosyl)-AMP 1,6-hydrolase | H2O + Phosphoribosyl-AMP <-> phosphoribosylformiminoaicar-phosphate | cytosol | 3.5.4.19 | CYA_RS02370 | -
rxn03175_c0: N-(5'-Phospho-D-ribosylformimino)-5-amino-1- (5''-phospho-D-ribosyl)-4-imidazolecarboxamide ketol-isomerase | H+ + phosphoribosylformiminoaicar-phosphate <-> phosphoribulosylformimino-AICAR-phosphate | cytosol | 5.3.1.16 | CYA_RS11805 | -
rxn03135_c0: Imidazole-glycerol-3-phosphate synthase | L-Glutamine + phosphoribulosylformimino-AICAR-phosphate -> L-Glutamate + 2 H+ + D-erythro-imidazol-glycerol-phosphate + AICAR | cytosol | 2.4.2.-, 4.1.3.-, 4.3.2.10 | CYA_RS10725 and CYA_RS04530 | -
rxn02473_c0: D-erythro-1-(Imidazol-4-yl)glycerol 3-phosphate hydro-lyase | D-erythro-imidazol-glycerol-phosphate -> H2O + imidazole acetol-phosphate | cytosol | 4.2.1.19 | CYA_RS12305 | -
rxn02160_c0: L-Histidinol-phosphate phosphohydrolase | H2O + L-histidinol-phosphate -> Phosphate + L-Histidinol | cytosol | 3.1.3.15 | CYA_RS12955 | -
rxn02159_c0: L-Histidinol:NAD+ oxidoreductase | NAD + L-Histidinol <-> NADH + H+ + L-Histidinal | cytosol | 1.1.1.23 | CYA_RS02775 | -
rxn00863_c0: L-Histidinal:NAD+ oxidoreductase | H2O + NAD + L-Histidinal -> NADH + 2 H+ + L-Histidine | cytosol | 1.1.1.23 | CYA_RS02775 | -